One subsystem of KBase model GCF_000619905.2, a genome-scale metabolic model of Nitrosospira briensis C-128: 12 reactions and 9 genes.
The model file names no subsystems; reactions are grouped by the subsystem or pathway that their identifiers have in BiGG, VMH, KEGG or MetaCyc, so a group may be only a fragment of its pathway.

1. dimethyallyl diphosphate:NADP+ oxidoreductase, EC 1.17.1.2
   NADPH + H+ + 1-Hydroxy-2-methyl-2-butenyl 4-diphosphate -> H2O + NADP + DMAPP  (cytosol)
   Genes: F822_RS07660
   KEGG R07219

2. Dimethylallyl-diphosphate:isopentenyl-diphosphate, EC 2.5.1.1
   Isopentenyldiphosphate + DMAPP -> PPi + H+ + Geranyldiphosphate  (cytosol)
   Genes: F822_RS09035 and F822_RS13140
   KEGG R01658

3. Geranyl-diphosphate:isopentenyl-diphosphate geranyltrans-transferase, EC 2.5.1.10
   Isopentenyldiphosphate + Geranyldiphosphate -> PPi + H+ + Farnesyldiphosphate  (cytosol)
   Genes: F822_RS09035 and F822_RS13140
   KEGG R02003

4. trans,trans-Farnesyl-diphosphate:isopentenyl-diphosphate farnesyltranstransferase, EC 2.5.1.29
   Isopentenyldiphosphate + Farnesyldiphosphate -> PPi + H+ + Geranylgeranyl diphosphate  (cytosol)
   Genes: F822_RS13140
   KEGG R02061

5. Undecaprenyl diphosphate synthase, EC 2.5.1.31
   8 Isopentenyldiphosphate + Farnesyldiphosphate <-> 8 PPi + 8 H+ + Bactoprenyl diphosphate  (cytosol)
   Genes: F822_RS03435 and F822_RS04930

6. 1-Deoxy-D-xylulose-5-phosphate isomeroreductase, EC 1.1.1.267
   NADP + 2-C-methyl-D-erythritol4-phosphate <-> NADPH + H+ + 1-deoxy-D-xylulose5-phosphate  (cytosol)
   Genes: F822_RS04920
   KEGG R05688

7. 1-hydroxy-2-methyl-2-(E)-butenyl 4-diphosphate reductase (dmpp), EC 1.17.1.2
   NADH + H+ + 1-Hydroxy-2-methyl-2-butenyl 4-diphosphate -> H2O + NAD + DMAPP  (cytosol)
   Genes: F822_RS07660
   KEGG R08210

8. isopentenyl-diphosphate:NAD+ oxidoreductase, EC 1.17.1.2
   NADH + H+ + 1-Hydroxy-2-methyl-2-butenyl 4-diphosphate -> H2O + NAD + Isopentenyldiphosphate  (cytosol)
   Genes: F822_RS07660
   KEGG R08209

9. CTP: 2-C-Methyl-D-erythritol 4-phosphate cytidylyltransferase, EC 2.7.7.60
   CTP + 2-C-methyl-D-erythritol4-phosphate <-> PPi + 4--cytidine5-diphospho-2-C-methyl-D-erythritol  (cytosol)
   Genes: F822_RS11635
   KEGG R05633

10. ATP:4-(Cytidine 5'-diphospho)-2-C-methyl-D-erythritol 2-phosphotransferase, EC 2.7.1.148
   ATP + 4--cytidine5-diphospho-2-C-methyl-D-erythritol <-> ADP + H+ + 2-phospho-4--cytidine5-diphospho-2-C-methyl-D-erythritol  (cytosol)
   Genes: F822_RS05275
   KEGG R05634

11. 2-Phospho-4-(cytidine 5'-diphospho)-2-C-methyl-D-erythritol CMP-lyase (cyclizing), EC 4.6.1.12
   2-phospho-4--cytidine5-diphospho-2-C-methyl-D-erythritol <-> CMP + 2-C-methyl-D-erythritol2-4-cyclodiphosphate  (cytosol)
   Genes: F822_RS11640
   KEGG R05637

12. isopentenyl-diphosphate:NAD(P)+ oxidoreductase, EC 1.17.1.2
   NADPH + H+ + 1-Hydroxy-2-methyl-2-butenyl 4-diphosphate -> H2O + NADP + Isopentenyldiphosphate  (cytosol)
   Genes: F822_RS07660
   KEGG R05884

Genes: F822_RS07660, F822_RS13140, F822_RS04920, F822_RS11640, F822_RS05275, F822_RS11635, F822_RS09035, F822_RS03435, F822_RS04930

Subsystem: Terpenoid backbone biosynthesis